One subsystem of HepG2_ecModel (SysBioChalmers/EnzymeConstrained_humanModels), a genome-scale metabolic model of an organism or community that the file does not name: 1276 reactions and 126 genes (part 5 of 6).
The model file names no subsystems; reactions are grouped by the subsystem or pathway that their identifiers have in BiGG, VMH, KEGG or MetaCyc, so a group may be only a fragment of its pathway.

reaction | equation | compartment | EC | gene rule | PMID
HMR_5538 | phenylalanine [cytosol] + valine [extracellular] -> phenylalanine [extracellular] + valine [cytosol] | several | - | SLC7A5 or ABCA1 | -
HMR_5688 | Na+ [extracellular] + phenylalanine [extracellular] + valine [cytosol] -> Na+ [cytosol] + phenylalanine [cytosol] + valine [extracellular] | several | - | SLC7A6 | -
HMR_5539 | phenylalanine [cytosol] + threonine [extracellular] -> phenylalanine [extracellular] + threonine [cytosol] | several | - | SLC7A5 or ABCA1 | -
HMR_5689 | Na+ [extracellular] + phenylalanine [extracellular] + threonine [cytosol] -> Na+ [cytosol] + phenylalanine [cytosol] + threonine [extracellular] | several | - | SLC7A6 | -
HMR_5637 | Na+ [extracellular] + phenylalanine [cytosol] + serine [extracellular] -> Na+ [cytosol] + phenylalanine [extracellular] + serine [cytosol] | several | - | SLC7A6 or SLC7A5 | -
HMR_5859 | Na+ [extracellular] + ornithine [cytosol] + phenylalanine [extracellular] -> Na+ [cytosol] + ornithine [extracellular] + phenylalanine [cytosol] | several | - | SLC7A6 | -
HMR_5094 | ornithine [extracellular] -> ornithine [cytosol] | several | - | SLC7A2 or SLC7A1 | -
HMR_5844 | Na+ [extracellular] + ornithine [cytosol] + serine [extracellular] -> Na+ [cytosol] + ornithine [extracellular] + serine [cytosol] | several | - | SLC7A6 | -
HMR_5942 | ornithine [extracellular] + serine [cytosol] -> ornithine [cytosol] + serine [extracellular] | several | - | SLC7A9 or SLC7A6 | -
HMR_5854 | Na+ [extracellular] + ornithine [cytosol] + tryptophan [extracellular] -> Na+ [cytosol] + ornithine [extracellular] + tryptophan [cytosol] | several | - | SLC7A6 | -
HMR_5944 | ornithine [extracellular] + tryptophan [cytosol] -> ornithine [cytosol] + tryptophan [extracellular] | several | - | SLC7A9 or SLC7A6 | -
HMR_5864 | Na+ [extracellular] + ornithine [cytosol] + tyrosine [extracellular] -> Na+ [cytosol] + ornithine [extracellular] + tyrosine [cytosol] | several | - | SLC7A6 | -
HMR_5945 | ornithine [extracellular] + phenylalanine [cytosol] -> ornithine [cytosol] + phenylalanine [extracellular] | several | - | SLC7A9 or SLC7A6 | -
HMR_5879 | Na+ [extracellular] + ornithine [cytosol] + proline [extracellular] -> Na+ [cytosol] + ornithine [extracellular] + proline [cytosol] | several | - | SLC7A6 | -
HMR_5946 | ornithine [extracellular] + tyrosine [cytosol] -> ornithine [cytosol] + tyrosine [extracellular] | several | - | SLC7A9 or SLC7A6 | -
HMR_5889 | Na+ [extracellular] + ornithine [cytosol] + valine [extracellular] -> Na+ [cytosol] + ornithine [extracellular] + valine [cytosol] | several | - | SLC7A6 | -
HMR_5949 | ornithine [extracellular] + proline [cytosol] -> ornithine [cytosol] + proline [extracellular] | several | - | SLC7A9 or SLC7A6 | -
HMR_5894 | Na+ [extracellular] + ornithine [cytosol] + threonine [extracellular] -> Na+ [cytosol] + ornithine [extracellular] + threonine [cytosol] | several | - | SLC7A6 | -
HMR_5951 | ornithine [extracellular] + valine [cytosol] -> ornithine [cytosol] + valine [extracellular] | several | - | SLC7A9 or SLC7A6 | -
(reversible) | lysine [extracellular] + ornithine [cytosol] -> lysine [cytosol] + ornithine [extracellular] | several | - | SLC7A6 or SLC7A5 | -
HMR_5877 | lysine [cytosol] + Na+ [extracellular] + proline [extracellular] -> lysine [extracellular] + Na+ [cytosol] + proline [cytosol] | several | - | SLC7A6 | -
HMR_5917 | lysine [extracellular] + proline [cytosol] -> lysine [cytosol] + proline [extracellular] | several | - | SLC7A9 or SLC7A6 | -
HMR_5887 | lysine [cytosol] + Na+ [extracellular] + valine [extracellular] -> lysine [extracellular] + Na+ [cytosol] + valine [cytosol] | several | - | SLC7A6 | -
HMR_5919 | lysine [extracellular] + valine [cytosol] -> lysine [cytosol] + valine [extracellular] | several | - | SLC7A9 or SLC7A6 | -
HMR_5892 | lysine [cytosol] + Na+ [extracellular] + threonine [extracellular] -> lysine [extracellular] + Na+ [cytosol] + threonine [cytosol] | several | - | SLC7A6 | -
HMR_5920 | lysine [extracellular] + threonine [cytosol] -> lysine [cytosol] + threonine [extracellular] | several | - | SLC7A9 or SLC7A6 | -
HMR_5565 | proline [cytosol] + threonine [extracellular] -> proline [extracellular] + threonine [cytosol] | several | - | SLC7A5 | -
HMR_5740 | Na+ [extracellular] + proline [extracellular] + serine [cytosol] -> Na+ [cytosol] + proline [cytosol] + serine [extracellular] | several | - | SLC7A6 | -
HMR_5506 | proline [cytosol] + serine [extracellular] -> proline [extracellular] + serine [cytosol] | several | - | SLC7A5 | -
HMR_5742 | Na+ [extracellular] + proline [extracellular] + tryptophan [cytosol] -> Na+ [cytosol] + proline [cytosol] + tryptophan [extracellular] | several | - | SLC7A6 | -
HMR_5527 | proline [cytosol] + tryptophan [extracellular] -> proline [extracellular] + tryptophan [cytosol] | several | - | SLC7A5 or ABCA1 | -
HMR_5743 | Na+ [extracellular] + phenylalanine [cytosol] + proline [extracellular] -> Na+ [cytosol] + phenylalanine [extracellular] + proline [cytosol] | several | - | SLC7A6 | -
(reversible) | phenylalanine [extracellular] -> phenylalanine [cytosol] | several | - | SLC7A2 or SLC7A5 or SLC16A10 or SLC36A1 or SLC7A1 or SLC43A1 or SLC7A7 or SLC43A2 or SLC3A2 | -
HMR_5667 | Na+ [extracellular] + phenylalanine [cytosol] + tryptophan [extracellular] -> Na+ [cytosol] + phenylalanine [extracellular] + tryptophan [cytosol] | several | - | SLC7A6 or SLC7A5 | -
(reversible) | phenylalanine [extracellular] + serine [cytosol] -> phenylalanine [cytosol] + serine [extracellular] | several | - | SLC7A5 | -
HMR_5698 | Na+ [extracellular] + phenylalanine [cytosol] + tyrosine [extracellular] -> Na+ [cytosol] + phenylalanine [extracellular] + tyrosine [cytosol] | several | - | SLC7A6 | -
(reversible) | phenylalanine [extracellular] + tryptophan [cytosol] -> phenylalanine [cytosol] + tryptophan [extracellular] | several | - | SLC7A5 | -
HMR_5773 | Na+ [extracellular] + phenylalanine [cytosol] + valine [extracellular] -> Na+ [cytosol] + phenylalanine [extracellular] + valine [cytosol] | several | - | SLC7A6 | -
(reversible) | phenylalanine [extracellular] + tyrosine [cytosol] -> phenylalanine [cytosol] + tyrosine [extracellular] | several | - | SLC7A5 or ABCA1 | -
HMR_5788 | Na+ [extracellular] + phenylalanine [cytosol] + threonine [extracellular] -> Na+ [cytosol] + phenylalanine [extracellular] + threonine [cytosol] | several | - | SLC7A6 | -
(reversible) | phenylalanine [extracellular] + proline [cytosol] -> phenylalanine [cytosol] + proline [extracellular] | several | - | SLC7A5 or ABCA1 | -
HMR_5744 | Na+ [extracellular] + proline [extracellular] + tyrosine [cytosol] -> Na+ [cytosol] + proline [cytosol] + tyrosine [extracellular] | several | - | SLC7A6 | -
HMR_5544 | proline [cytosol] + tyrosine [extracellular] -> proline [extracellular] + tyrosine [cytosol] | several | - | SLC7A5 | -
HMR_5748 | Na+ [extracellular] + proline [extracellular] + valine [cytosol] -> Na+ [cytosol] + proline [cytosol] + valine [extracellular] | several | - | SLC7A6 | -
HMR_5564 | proline [cytosol] + valine [extracellular] -> proline [extracellular] + valine [cytosol] | several | - | SLC7A5 | -
HMR_5749 | Na+ [extracellular] + proline [extracellular] + threonine [cytosol] -> Na+ [cytosol] + proline [cytosol] + threonine [extracellular] | several | - | SLC7A6 | -
HMR_5641 | Na+ [extracellular] + proline [cytosol] + serine [extracellular] -> Na+ [cytosol] + proline [extracellular] + serine [cytosol] | several | - | SLC7A6 or SLC7A5 | -
HMR_6373 | H+ [extracellular] + proline [extracellular] -> H+ [cytosol] + proline [cytosol] | several | - | SLC36A1 or SLC36A4 | -
HMR_5671 | Na+ [extracellular] + proline [cytosol] + tryptophan [extracellular] -> Na+ [cytosol] + proline [extracellular] + tryptophan [cytosol] | several | - | SLC7A6 or SLC7A5 | -
(reversible) | proline [extracellular] + serine [cytosol] -> proline [cytosol] + serine [extracellular] | several | - | SLC7A5 | -
HMR_5701 | Na+ [extracellular] + proline [cytosol] + tyrosine [extracellular] -> Na+ [cytosol] + proline [extracellular] + tyrosine [cytosol] | several | - | SLC7A6 | -
(reversible) | proline [extracellular] + tryptophan [cytosol] -> proline [cytosol] + tryptophan [extracellular] | several | - | SLC7A5 or ABCA1 | -
HMR_5777 | Na+ [extracellular] + proline [cytosol] + valine [extracellular] -> Na+ [cytosol] + proline [extracellular] + valine [cytosol] | several | - | SLC7A6 | -
(reversible) | proline [extracellular] + tyrosine [cytosol] -> proline [cytosol] + tyrosine [extracellular] | several | - | SLC7A5 | -
HMR_5792 | Na+ [extracellular] + proline [cytosol] + threonine [extracellular] -> Na+ [cytosol] + proline [extracellular] + threonine [cytosol] | several | - | SLC7A6 | -
(reversible) | proline [extracellular] + valine [cytosol] -> proline [cytosol] + valine [extracellular] | several | - | SLC7A5 | -
(reversible) | glycine [extracellular] + proline [cytosol] -> glycine [cytosol] + proline [extracellular] | several | - | SLC7A5 | -
(reversible) | proline [extracellular] + threonine [cytosol] -> proline [cytosol] + threonine [extracellular] | several | - | SLC7A5 | -
(reversible) | alanine [extracellular] + proline [cytosol] -> alanine [cytosol] + proline [extracellular] | several | - | SLC7A5 | -
(reversible) | methionine [extracellular] + proline [cytosol] -> methionine [cytosol] + proline [extracellular] | several | - | SLC7A5 | -
(reversible) | cysteine [extracellular] + proline [cytosol] -> cysteine [cytosol] + proline [extracellular] | several | - | SLC7A5 | -
(reversible) | leucine [extracellular] + proline [cytosol] -> leucine [cytosol] + proline [extracellular] | several | - | SLC7A5 | -
HMR_5785 | Na+ [extracellular] + serine [cytosol] + threonine [extracellular] -> Na+ [cytosol] + serine [extracellular] + threonine [cytosol] | several | - | SLC7A6 or SLC1A5 or SLC1A4 | -
HMR_5636 | Na+ [extracellular] + serine [extracellular] + tryptophan [cytosol] -> Na+ [cytosol] + serine [cytosol] + tryptophan [extracellular] | several | - | SLC7A6 or SLC7A5 | -
HMR_5508 | serine [cytosol] + valine [extracellular] -> serine [extracellular] + valine [cytosol] | several | - | SLC7A5 | -
HMR_5638 | Na+ [extracellular] + serine [extracellular] + tyrosine [cytosol] -> Na+ [cytosol] + serine [cytosol] + tyrosine [extracellular] | several | - | SLC7A6 or SLC7A5 | -
HMR_5665 | Na+ [extracellular] + serine [cytosol] + tryptophan [extracellular] -> Na+ [cytosol] + serine [extracellular] + tryptophan [cytosol] | several | - | SLC7A6 or SLC7A5 | -
HMR_5643 | Na+ [extracellular] + serine [extracellular] + valine [cytosol] -> Na+ [cytosol] + serine [cytosol] + valine [extracellular] | several | - | SLC7A6 or SLC7A5 | -
HMR_5695 | Na+ [extracellular] + serine [cytosol] + tyrosine [extracellular] -> Na+ [cytosol] + serine [extracellular] + tyrosine [cytosol] | several | - | SLC7A6 | -
HMR_5644 | Na+ [extracellular] + serine [extracellular] + threonine [cytosol] -> Na+ [cytosol] + serine [cytosol] + threonine [extracellular] | several | - | SLC7A6 or SLC1A5 or SLC1A4 | -
HMR_5770 | Na+ [extracellular] + serine [cytosol] + valine [extracellular] -> Na+ [cytosol] + serine [extracellular] + valine [cytosol] | several | - | SLC7A6 | -
HMR_6374 | H+ [extracellular] + serine [extracellular] -> H+ [cytosol] + serine [cytosol] | several | - | SLC36A1 or SLC36A4 | -
HMR_8687 | cystine [extracellular] + serine [cytosol] -> cystine [cytosol] + serine [extracellular] | several | - | SLC7A9 or SLC7A6 | -
HMR_6375 | Na+ [extracellular] + serine [extracellular] -> Na+ [cytosol] + serine [cytosol] | several | - | ENSG00000087916 or SLC38A1 or SLC38A2 | -
HMR_6381 | H+ [cytosol] + Na+ [extracellular] + serine [extracellular] -> H+ [extracellular] + Na+ [cytosol] + serine [cytosol] | several | - | SLC38A5 or ENSG00000087916 or SLC38A1 or SLC38A2 | -
HMR_8735 | H+ [cytosol] + 2 Na+ [extracellular] + serine [extracellular] -> H+ [extracellular] + 2 Na+ [cytosol] + serine [cytosol] | several | - | SLC38A5 | -
HMR_9600 | chloride [extracellular] + 2 Na+ [extracellular] + serine [extracellular] -> chloride [cytosol] + 2 Na+ [cytosol] + serine [cytosol] | several | - | ENSG00000087916 or SLC6A9 | -
(reversible) | serine [extracellular] + tryptophan [cytosol] -> serine [cytosol] + tryptophan [extracellular] | several | - | SLC7A5 | -
HMR_5317 | Na+ [extracellular] + tryptophan [extracellular] -> Na+ [cytosol] + tryptophan [cytosol] | several | - | ENSG00000087916 | -
HMR_5080 | tryptophan [cytosol] -> tryptophan [extracellular] | several | - | SLC7A2 or SLC7A5 or SLC16A10 or SLC36A1 or SLC7A1 or SLC43A1 or SLC7A7 or SLC43A2 or SLC3A2 | -
HMR_5668 | Na+ [extracellular] + tryptophan [extracellular] + tyrosine [cytosol] -> Na+ [cytosol] + tryptophan [cytosol] + tyrosine [extracellular] | several | - | SLC7A6 or SLC7A5 | -
HMR_5524 | tryptophan [cytosol] + tyrosine [extracellular] -> tryptophan [extracellular] + tyrosine [cytosol] | several | - | SLC7A5 | -
HMR_5673 | Na+ [extracellular] + tryptophan [extracellular] + valine [cytosol] -> Na+ [cytosol] + tryptophan [cytosol] + valine [extracellular] | several | - | SLC7A6 or SLC7A5 | -
HMR_5529 | tryptophan [cytosol] + valine [extracellular] -> tryptophan [extracellular] + valine [cytosol] | several | - | SLC7A5 or ABCA1 | -
HMR_5674 | Na+ [extracellular] + threonine [cytosol] + tryptophan [extracellular] -> Na+ [cytosol] + threonine [extracellular] + tryptophan [cytosol] | several | - | SLC7A6 or SLC7A5 | -
HMR_5787 | Na+ [extracellular] + threonine [extracellular] + tryptophan [cytosol] -> Na+ [cytosol] + threonine [cytosol] + tryptophan [extracellular] | several | - | SLC7A6 | -
HMR_5572 | threonine [cytosol] + valine [extracellular] -> threonine [extracellular] + valine [cytosol] | several | - | SLC7A5 | -
HMR_5789 | Na+ [extracellular] + threonine [extracellular] + tyrosine [cytosol] -> Na+ [cytosol] + threonine [cytosol] + tyrosine [extracellular] | several | - | SLC7A6 | -
HMR_5704 | Na+ [extracellular] + threonine [cytosol] + tyrosine [extracellular] -> Na+ [cytosol] + threonine [extracellular] + tyrosine [cytosol] | several | - | SLC7A6 | -
HMR_5794 | Na+ [extracellular] + threonine [extracellular] + valine [cytosol] -> Na+ [cytosol] + threonine [cytosol] + valine [extracellular] | several | - | SLC7A6 | -
HMR_5779 | Na+ [extracellular] + threonine [cytosol] + valine [extracellular] -> Na+ [cytosol] + threonine [extracellular] + valine [cytosol] | several | - | SLC7A6 | -
(reversible) | threonine [extracellular] + tryptophan [cytosol] -> threonine [cytosol] + tryptophan [extracellular] | several | - | SLC7A5 or ABCA1 | -
HMR_5952 | ornithine [extracellular] + threonine [cytosol] -> ornithine [cytosol] + threonine [extracellular] | several | - | SLC7A9 or SLC7A6 | -
(reversible) | arginine [extracellular] + ornithine [cytosol] -> arginine [cytosol] + ornithine [extracellular] | several | - | SLC7A6 or SLC7A5 | -
(reversible) | histidine [extracellular] + ornithine [cytosol] -> histidine [cytosol] + ornithine [extracellular] | several | - | SLC7A6 or SLC7A5 | -
(reversible) | threonine [extracellular] + tyrosine [cytosol] -> threonine [cytosol] + tyrosine [extracellular] | several | - | SLC7A5 | -
(reversible) | glycine [extracellular] + threonine [cytosol] -> glycine [cytosol] + threonine [extracellular] | several | - | SLC7A5 or SLC3A2 | -
(reversible) | threonine [extracellular] + valine [cytosol] -> threonine [cytosol] + valine [extracellular] | several | - | SLC7A5 | -
(reversible) | alanine [extracellular] + threonine [cytosol] -> alanine [cytosol] + threonine [extracellular] | several | - | SLC7A5 | -
(reversible) | glutamine [extracellular] + threonine [cytosol] -> glutamine [cytosol] + threonine [extracellular] | several | - | SLC7A5 or SLC3A2 | -
(reversible) | serine [extracellular] + threonine [cytosol] -> serine [cytosol] + threonine [extracellular] | several | - | SLC7A5 | -
(reversible) | methionine [extracellular] + threonine [cytosol] -> methionine [cytosol] + threonine [extracellular] | several | - | SLC7A5 | -
(reversible) | phenylalanine [extracellular] + threonine [cytosol] -> phenylalanine [cytosol] + threonine [extracellular] | several | - | SLC7A5 or ABCA1 | -
(reversible) | cysteine [extracellular] + threonine [cytosol] -> cysteine [cytosol] + threonine [extracellular] | several | - | SLC7A5 | -
(reversible) | leucine [extracellular] + threonine [cytosol] -> leucine [cytosol] + threonine [extracellular] | several | - | SLC7A5 | -
(reversible) | asparagine [extracellular] + threonine [cytosol] -> asparagine [cytosol] + threonine [extracellular] | several | - | SLC7A5 | -
HMR_5314 | Na+ [extracellular] + valine [extracellular] -> Na+ [cytosol] + valine [cytosol] | several | - | ENSG00000087916 | -
HMR_5089 | valine [cytosol] -> valine [extracellular] | several | - | SLC7A2 or SLC7A5 or SLC36A1 or SLC7A1 or SLC43A1 or SLC7A7 or SLC43A2 or SLC3A2 | -
HMR_5546 | tyrosine [cytosol] + valine [extracellular] -> tyrosine [extracellular] + valine [cytosol] | several | - | SLC7A5 | -
HMR_5697 | Na+ [extracellular] + tryptophan [cytosol] + tyrosine [extracellular] -> Na+ [cytosol] + tryptophan [extracellular] + tyrosine [cytosol] | several | - | SLC7A6 | -
(reversible) | tryptophan [extracellular] -> tryptophan [cytosol] | several | - | SLC7A2 or SLC7A5 or SLC16A10 or SLC36A1 or SLC7A1 or SLC43A1 or SLC7A7 or SLC43A2 or SLC3A2 | -
HMR_5772 | Na+ [extracellular] + tryptophan [cytosol] + valine [extracellular] -> Na+ [cytosol] + tryptophan [extracellular] + valine [cytosol] | several | - | SLC7A6 | -
(reversible) | tryptophan [extracellular] + tyrosine [cytosol] -> tryptophan [cytosol] + tyrosine [extracellular] | several | - | SLC7A5 | -
HMR_5703 | Na+ [extracellular] + tyrosine [extracellular] + valine [cytosol] -> Na+ [cytosol] + tyrosine [cytosol] + valine [extracellular] | several | - | SLC7A6 | -
HMR_5774 | Na+ [extracellular] + tyrosine [cytosol] + valine [extracellular] -> Na+ [cytosol] + tyrosine [extracellular] + valine [cytosol] | several | - | SLC7A6 | -
(reversible) | tyrosine [extracellular] -> tyrosine [cytosol] | several | - | SLC7A2 or SLC7A5 or SLC16A10 or SLC36A1 or SLC7A1 or SLC43A1 or SLC7A7 or SLC43A2 or SLC3A2 | -
(reversible) | glycine [extracellular] + tyrosine [cytosol] -> glycine [cytosol] + tyrosine [extracellular] | several | - | SLC7A5 | -
(reversible) | tyrosine [extracellular] + valine [cytosol] -> tyrosine [cytosol] + valine [extracellular] | several | - | SLC7A5 | -
(reversible) | serine [extracellular] + tyrosine [cytosol] -> serine [cytosol] + tyrosine [extracellular] | several | - | SLC7A5 | -
(reversible) | methionine [extracellular] + tyrosine [cytosol] -> methionine [cytosol] + tyrosine [extracellular] | several | - | SLC7A5 | -
HMR_9598 | chloride [extracellular] + 2 Na+ [extracellular] + valine [extracellular] -> chloride [cytosol] + 2 Na+ [cytosol] + valine [cytosol] | several | - | ENSG00000087916 or SLC6A9 | -
(reversible) | glycine [extracellular] + valine [cytosol] -> glycine [cytosol] + valine [extracellular] | several | - | SLC7A5 | -
(reversible) | valine [extracellular] -> valine [cytosol] | several | - | SLC7A2 or SLC7A5 or SLC36A1 or SLC7A1 or SLC43A1 or SLC7A7 or SLC43A2 or SLC3A2 | -
(reversible) | alanine [extracellular] + valine [cytosol] -> alanine [cytosol] + valine [extracellular] | several | - | SLC7A5 | -
(reversible) | glutamine [extracellular] + valine [cytosol] -> glutamine [cytosol] + valine [extracellular] | several | - | SLC7A5 | -
(reversible) | serine [extracellular] + valine [cytosol] -> serine [cytosol] + valine [extracellular] | several | - | SLC7A5 | -
(reversible) | methionine [extracellular] + valine [cytosol] -> methionine [cytosol] + valine [extracellular] | several | - | SLC7A5 | -
(reversible) | tryptophan [extracellular] + valine [cytosol] -> tryptophan [cytosol] + valine [extracellular] | several | - | SLC7A5 or ABCA1 | -
(reversible) | phenylalanine [extracellular] + valine [cytosol] -> phenylalanine [cytosol] + valine [extracellular] | several | - | SLC7A5 or ABCA1 | -
(reversible) | cysteine [extracellular] + valine [cytosol] -> cysteine [cytosol] + valine [extracellular] | several | - | SLC7A5 | -
(reversible) | leucine [extracellular] + valine [cytosol] -> leucine [cytosol] + valine [extracellular] | several | - | SLC7A5 | -
(reversible) | asparagine [extracellular] + valine [cytosol] -> asparagine [cytosol] + valine [extracellular] | several | - | SLC7A5 | -
HMR_8917 | lysine [extracellular] + Na+ [extracellular] -> lysine [cytosol] + Na+ [cytosol] | several | - | ENSG00000087916 or SLC22A5 | -
HMR_9596 | chloride [extracellular] + lysine [extracellular] + 2 Na+ [extracellular] -> chloride [cytosol] + lysine [cytosol] + 2 Na+ [cytosol] | several | - | ENSG00000087916 or SLC6A9 | -
HMR_6058 | chloride [extracellular] -> chloride [cytosol] | several | - | SLC26A9 | -
HMR_6526 | 2 chloride [extracellular] + Na+ [extracellular] + NH4+ [extracellular] -> 2 chloride [cytosol] + Na+ [cytosol] + NH4+ [cytosol] | several | - | SLC12A2 | -
HMR_6527 | chloride [extracellular] + NH4+ [extracellular] -> chloride [cytosol] + NH4+ [cytosol] | several | - | SLC12A7 or SLC12A4 or SLC12A6 | -
HMR_6530 | chloride [extracellular] + 2 sulfate [cytosol] -> chloride [cytosol] + 2 sulfate [extracellular] | several | - | SLC26A6 | -
HMR_8736 | oxalate [cytosol] + 2 sulfate [extracellular] -> oxalate [extracellular] + 2 sulfate [cytosol] | several | - | SLC26A6 | -
HMR_7902 | 2 HCO3- [cytosol] + oxalate [extracellular] -> 2 HCO3- [extracellular] + oxalate [cytosol] | several | - | SLC26A1 or SLC26A2 | -
HMR_6531 | 2 chloride [extracellular] + oxalate [cytosol] -> 2 chloride [cytosol] + oxalate [extracellular] | several | - | SLC26A6 | -
HMR_9590 | 2 H+ [extracellular] + sulfate [extracellular] -> 2 H+ [cytosol] + sulfate [cytosol] | several | - | SLC26A1 or SLC26A2 | -
HMR_6532 | 2 chloride [extracellular] + HCO3- [cytosol] -> 2 chloride [cytosol] + HCO3- [extracellular] | several | - | SLC26A6 | -
HMR_6533 | 2 chloride [extracellular] + hydroxide [cytosol] -> 2 chloride [cytosol] + hydroxide [extracellular] | several | - | SLC26A6 | -
HMR_7682 | 5-formyl-THF [cytosol] + hydroxide [extracellular] -> 5-formyl-THF [extracellular] + hydroxide [cytosol] | several | - | SLC19A1 | -
(reversible) | 5-formyl-THF [extracellular] + hydroxide [cytosol] -> 5-formyl-THF [cytosol] + hydroxide [extracellular] | several | - | SLC19A1 | -
HMR_7683 | 5-methyl-THF [cytosol] + hydroxide [extracellular] -> 5-methyl-THF [extracellular] + hydroxide [cytosol] | several | - | SLC19A1 | -
(reversible) | 5-methyl-THF [extracellular] + hydroxide [cytosol] -> 5-methyl-THF [cytosol] + hydroxide [extracellular] | several | - | SLC19A1 | -
HMR_7684 | folate [cytosol] + hydroxide [extracellular] -> folate [extracellular] + hydroxide [cytosol] | several | - | SLC19A1 | -
(reversible) | folate [extracellular] + hydroxide [cytosol] -> folate [cytosol] + hydroxide [extracellular] | several | - | SLC19A1 | -
HMR_7685 | hydroxide [extracellular] + THF [cytosol] -> hydroxide [cytosol] + THF [extracellular] | several | - | SLC19A1 | -
HMR_7686 | hydroxide [cytosol] + thiamin-P [extracellular] -> hydroxide [extracellular] + thiamin-P [cytosol] | several | - | SLC19A1 | -
HMR_7687 | 3 hydroxide [extracellular] + thiamin-PPP [cytosol] -> 3 hydroxide [cytosol] + thiamin-PPP [extracellular] | several | - | SLC19A1 | -
(reversible) | hydroxide [cytosol] + THF [extracellular] -> hydroxide [extracellular] + THF [cytosol] | several | - | SLC19A1 | -
(reversible) | hydroxide [extracellular] + thiamin-P [cytosol] -> hydroxide [cytosol] + thiamin-P [extracellular] | several | - | SLC19A1 | -
HMR_6534 | chloride [extracellular] + 2 HCO3- [cytosol] -> chloride [cytosol] + 2 HCO3- [extracellular] | several | - | SLC26A2 or SLC26A9 | -
HMR_8670 | 2 chloride [extracellular] + formate [cytosol] -> 2 chloride [cytosol] + formate [extracellular] | several | - | SLC26A6 | -
HMR_6002 | acetoacetate [cytosol] + formate [extracellular] -> acetoacetate [extracellular] + formate [cytosol] | several | - | SLC16A6 or SLC16A3 or SLC16A1 or SLC16A4 or SLC16A5 | -
HMR_4976 | acetoacetate [extracellular] + H+ [extracellular] -> acetoacetate [cytosol] + H+ [cytosol] | several | - | SLC16A6 or SLC16A3 or SLC16A1 or SLC16A4 or SLC16A5 | -
HMR_6000 | acetoacetate [cytosol] + pyruvate [extracellular] -> acetoacetate [extracellular] + pyruvate [cytosol] | several | - | SLC16A6 or SLC16A3 or SLC16A1 or SLC16A4 or SLC16A5 | -
HMR_6001 | acetate [cytosol] + acetoacetate [extracellular] -> acetate [extracellular] + acetoacetate [cytosol] | several | - | SLC16A6 or SLC16A3 or SLC16A1 or SLC16A4 or SLC16A5 | -
HMR_4935 | acetate [extracellular] + H+ [extracellular] -> acetate [cytosol] + H+ [cytosol] | several | - | SLC16A6 or SLC16A3 or SLC16A1 or SLC16A4 or SLC16A5 | -
HMR_6015 | acetate [cytosol] + pyruvate [extracellular] -> acetate [extracellular] + pyruvate [cytosol] | several | - | SLC16A6 or SLC16A3 or SLC16A1 or SLC16A4 or SLC16A5 | -
HMR_6008 | 2-hydroxybutyrate [cytosol] + acetate [extracellular] -> 2-hydroxybutyrate [extracellular] + acetate [cytosol] | several | - | SLC16A6 or SLC16A3 or SLC16A1 or SLC16A4 or SLC16A5 | -
HMR_6054 | (R)-3-hydroxybutanoate [cytosol] + 2-hydroxybutyrate [extracellular] -> (R)-3-hydroxybutanoate [extracellular] + 2-hydroxybutyrate [cytosol] | several | - | SLC16A6 or SLC16A3 or SLC16A1 or SLC16A4 or SLC16A5 | -
HMR_5018 | (R)-3-hydroxybutanoate [extracellular] + H+ [extracellular] -> (R)-3-hydroxybutanoate [cytosol] + H+ [cytosol] | several | - | SLC16A6 or SLC16A3 or SLC16A1 or SLC16A4 or SLC16A5 | -
HMR_6021 | (R)-3-hydroxybutanoate [cytosol] + pyruvate [extracellular] -> (R)-3-hydroxybutanoate [extracellular] + pyruvate [cytosol] | several | - | SLC16A6 or SLC16A3 or SLC16A1 or SLC16A4 or SLC16A5 | -
(reversible) | (R)-3-hydroxybutanoate [extracellular] + pyruvate [cytosol] -> (R)-3-hydroxybutanoate [cytosol] + pyruvate [extracellular] | several | - | SLC16A6 or SLC16A3 or SLC16A1 or SLC16A4 or SLC16A5 | -
HMR_6029 | (R)-3-hydroxybutanoate [cytosol] + AKG [extracellular] -> (R)-3-hydroxybutanoate [extracellular] + AKG [cytosol] | several | - | SLC16A6 or SLC16A3 or SLC16A1 or SLC16A4 or SLC16A5 | -
(reversible) | (R)-3-hydroxybutanoate [extracellular] + AKG [cytosol] -> (R)-3-hydroxybutanoate [cytosol] + AKG [extracellular] | several | - | SLC16A6 or SLC16A3 or SLC16A1 or SLC16A4 or SLC16A5 | -
HMR_6036 | (R)-3-hydroxybutanoate [cytosol] + acetate [extracellular] -> (R)-3-hydroxybutanoate [extracellular] + acetate [cytosol] | several | - | SLC16A6 or SLC16A3 or SLC16A1 or SLC16A4 or SLC16A5 | -
(reversible) | (R)-3-hydroxybutanoate [extracellular] + acetate [cytosol] -> (R)-3-hydroxybutanoate [cytosol] + acetate [extracellular] | several | - | SLC16A6 or SLC16A3 or SLC16A1 or SLC16A4 or SLC16A5 | -
HMR_6041 | (R)-3-hydroxybutanoate [cytosol] + formate [extracellular] -> (R)-3-hydroxybutanoate [extracellular] + formate [cytosol] | several | - | SLC16A6 or SLC16A3 or SLC16A1 or SLC16A4 or SLC16A5 | -
(reversible) | (R)-3-hydroxybutanoate [extracellular] + formate [cytosol] -> (R)-3-hydroxybutanoate [cytosol] + formate [extracellular] | several | - | SLC16A6 or SLC16A3 or SLC16A1 or SLC16A4 or SLC16A5 | -
HMR_6045 | (R)-3-hydroxybutanoate [cytosol] + propanoate [extracellular] -> (R)-3-hydroxybutanoate [extracellular] + propanoate [cytosol] | several | - | SLC16A6 or SLC16A3 or SLC16A1 or SLC16A4 or SLC16A5 | -
(reversible) | (R)-3-hydroxybutanoate [extracellular] + propanoate [cytosol] -> (R)-3-hydroxybutanoate [cytosol] + propanoate [extracellular] | several | - | SLC16A6 or SLC16A3 or SLC16A1 or SLC16A4 or SLC16A5 | -
HMR_6047 | (R)-3-hydroxybutanoate [cytosol] + acetoacetate [extracellular] -> (R)-3-hydroxybutanoate [extracellular] + acetoacetate [cytosol] | several | - | SLC16A6 or SLC16A3 or SLC16A1 or SLC16A4 or SLC16A5 | -
(reversible) | (R)-3-hydroxybutanoate [extracellular] + acetoacetate [cytosol] -> (R)-3-hydroxybutanoate [cytosol] + acetoacetate [extracellular] | several | - | SLC16A6 or SLC16A3 or SLC16A1 or SLC16A4 or SLC16A5 | -
HMR_6050 | (R)-3-hydroxybutanoate [cytosol] + L-lactate [extracellular] -> (R)-3-hydroxybutanoate [extracellular] + L-lactate [cytosol] | several | - | SLC16A6 or SLC16A3 or SLC16A1 or SLC16A4 or SLC16A5 | -
(reversible) | (R)-3-hydroxybutanoate [extracellular] + L-lactate [cytosol] -> (R)-3-hydroxybutanoate [cytosol] + L-lactate [extracellular] | several | - | SLC16A6 or SLC16A3 or SLC16A1 or SLC16A4 or SLC16A5 | -
HMR_6052 | (R)-3-hydroxybutanoate [cytosol] + butyrate [extracellular] -> (R)-3-hydroxybutanoate [extracellular] + butyrate [cytosol] | several | - | SLC16A6 or SLC16A3 or SLC16A1 or SLC16A4 or SLC16A5 | -
(reversible) | (R)-3-hydroxybutanoate [extracellular] + butyrate [cytosol] -> (R)-3-hydroxybutanoate [cytosol] + butyrate [extracellular] | several | - | SLC16A6 or SLC16A3 or SLC16A1 or SLC16A4 or SLC16A5 | -
HMR_6053 | (R)-3-hydroxybutanoate [cytosol] + retinoate [extracellular] -> (R)-3-hydroxybutanoate [extracellular] + retinoate [cytosol] | several | - | SLC16A6 or SLC16A3 or SLC16A1 or SLC16A4 or SLC16A5 | -
(reversible) | (R)-3-hydroxybutanoate [extracellular] + retinoate [cytosol] -> (R)-3-hydroxybutanoate [cytosol] + retinoate [extracellular] | several | - | SLC16A6 or SLC16A3 or SLC16A1 or SLC16A4 or SLC16A5 | -
HMR_6005 | acetoacetate [cytosol] + retinoate [extracellular] -> acetoacetate [extracellular] + retinoate [cytosol] | several | - | SLC16A6 or SLC16A3 or SLC16A1 or SLC16A4 or SLC16A5 | -
HMR_6004 | acetoacetate [extracellular] + L-lactate [cytosol] -> acetoacetate [cytosol] + L-lactate [extracellular] | several | - | SLC16A6 or SLC16A3 or SLC16A1 or SLC16A4 or SLC16A5 | -
HMR_6003 | acetoacetate [cytosol] + propanoate [extracellular] -> acetoacetate [extracellular] + propanoate [cytosol] | several | - | SLC16A6 or SLC16A3 or SLC16A1 or SLC16A4 or SLC16A5 | -
HMR_6006 | 2-hydroxybutyrate [cytosol] + acetoacetate [extracellular] -> 2-hydroxybutyrate [extracellular] + acetoacetate [cytosol] | several | - | SLC16A6 or SLC16A3 or SLC16A1 or SLC16A4 or SLC16A5 | -
HMR_8075 | 2-hydroxybutyrate [extracellular] + H+ [extracellular] -> 2-hydroxybutyrate [cytosol] + H+ [cytosol] | several | - | SLC16A3 or SLC16A1 | -
HMR_6007 | 2-hydroxybutyrate [cytosol] + pyruvate [extracellular] -> 2-hydroxybutyrate [extracellular] + pyruvate [cytosol] | several | - | SLC16A6 or SLC16A3 or SLC16A1 or SLC16A4 or SLC16A5 | -
(reversible) | 2-hydroxybutyrate [extracellular] + acetoacetate [cytosol] -> 2-hydroxybutyrate [cytosol] + acetoacetate [extracellular] | several | - | SLC16A6 or SLC16A3 or SLC16A1 or SLC16A4 or SLC16A5 | -
HMR_6009 | 2-hydroxybutyrate [cytosol] + formate [extracellular] -> 2-hydroxybutyrate [extracellular] + formate [cytosol] | several | - | SLC16A6 or SLC16A3 or SLC16A1 or SLC16A4 or SLC16A5 | -
(reversible) | 2-hydroxybutyrate [extracellular] + pyruvate [cytosol] -> 2-hydroxybutyrate [cytosol] + pyruvate [extracellular] | several | - | SLC16A6 or SLC16A3 or SLC16A1 or SLC16A4 or SLC16A5 | -
HMR_6010 | 2-hydroxybutyrate [cytosol] + propanoate [extracellular] -> 2-hydroxybutyrate [extracellular] + propanoate [cytosol] | several | - | SLC16A6 or SLC16A3 or SLC16A1 or SLC16A4 or SLC16A5 | -
(reversible) | 2-hydroxybutyrate [extracellular] + acetate [cytosol] -> 2-hydroxybutyrate [cytosol] + acetate [extracellular] | several | - | SLC16A6 or SLC16A3 or SLC16A1 or SLC16A4 or SLC16A5 | -
HMR_6011 | 2-hydroxybutyrate [cytosol] + L-lactate [extracellular] -> 2-hydroxybutyrate [extracellular] + L-lactate [cytosol] | several | - | SLC16A6 or SLC16A3 or SLC16A1 or SLC16A4 or SLC16A5 | -
(reversible) | 2-hydroxybutyrate [extracellular] + formate [cytosol] -> 2-hydroxybutyrate [cytosol] + formate [extracellular] | several | - | SLC16A6 or SLC16A3 or SLC16A1 or SLC16A4 or SLC16A5 | -
HMR_6012 | 2-hydroxybutyrate [cytosol] + butyrate [extracellular] -> 2-hydroxybutyrate [extracellular] + butyrate [cytosol] | several | - | SLC16A6 or SLC16A3 or SLC16A1 or SLC16A4 or SLC16A5 | -
(reversible) | 2-hydroxybutyrate [extracellular] + propanoate [cytosol] -> 2-hydroxybutyrate [cytosol] + propanoate [extracellular] | several | - | SLC16A6 or SLC16A3 or SLC16A1 or SLC16A4 or SLC16A5 | -
HMR_6013 | 2-hydroxybutyrate [cytosol] + retinoate [extracellular] -> 2-hydroxybutyrate [extracellular] + retinoate [cytosol] | several | - | SLC16A6 or SLC16A3 or SLC16A1 or SLC16A4 or SLC16A5 | -
(reversible) | 2-hydroxybutyrate [extracellular] + L-lactate [cytosol] -> 2-hydroxybutyrate [cytosol] + L-lactate [extracellular] | several | - | SLC16A6 or SLC16A3 or SLC16A1 or SLC16A4 or SLC16A5 | -

Subsystem: Transport, extracellular